ecoli_k12_genome (kshitijtandon/fisabio-gapseq-workshop): glutaminyl-tRNAgln biosynthesis via transamidation
Organism: an organism or community that the file does not name
3 reactions and 4 genes.

1. L-Glutamine amidohydrolase, EC 6.3.5.5, 2.7.2.9
   H2O + L-Glutamine → NH3 + L-Glutamate  (cytosol)
   Genes: NP_414573.1 and NP_414574.1 and NP_416527.1

2. L-Glutamate:tRNA(Glu) ligase (AMP-forming), EC 6.1.1.17
   ATP + L-Glutamate + tRNA-Glu → PPi + H+ + AMP + L-Glutamyl-tRNA-Glu  (cytosol)
   Genes: NP_416899.1

3. D-Glutamine amidohydrolase, EC 3.5.1.38, 3.5.1.2
   H2O + D-Glutamine → NH3 + D-Glutamate  (cytosol)
   Genes: NP_416527.1